Organism: Rattus norvegicus
Category: Metabolite Pathway / Metabolic
Propagated by homology from SMP0015416

Summary
Phosphatidylethanolamines (PE) are a class of phospholipids that incorporate a phosphoric acid headgroup into a diacylglycerol backbone. They are the second most abundant phospholipid in eukaryotic cell membranes, and contrary to phosphatidylcholine, it is concentrated with phosphatidylserine in the cell membrane's inner leaflet. In the visualization, all enzymes that are dark green in colour are membrane-localized. The first pathway synthesizes phosphatidylethanolamine from ethanolamine via the Kennedy pathway. First, the cytosol-localized enzyme choline/ethanolamine kinase catalyzes the conversion of choline into phosphocholine. Second, choline-phosphate cytidylyltransferase, localized to the endoplasmic reticulum membrane, catalyzes the conversion of phosphocholine to CDP-choline. Last, choline/ethanolaminephosphotransferase catalyzes phosphatidylcholine biosynthesis from CDP-choline. It requires either magnesium or manganese ions as cofactors. Phosphatidylethanolamine is also synthesized from phosphatidylserine at the mitochondrial inner membrane by phosphatidylserine decarboxylase. Phosphatidylserine, itself, is synthesized using a base-exchange reaction with phosphatidylcholine. This reaction is catalyzed by phosphatidylserine synthase which is located in the endoplasmic reticulum membrane.

Steps
1. PC(20:0/20:1(11Z)) + L-Serine => Choline + PS(20:0/20:1(11Z)); catalyst: Phosphatidylserine synthase 1 (Ptdss1); EC 2.7.8.-
2. Transport: PS(20:0/20:1(11Z)) [Endoplasmic Reticulum Membrane] => PS(20:0/20:1(11Z)) [Mitochondrial Inner Membrane]
3. PS(20:0/20:1(11Z)) => PE(20:0/20:1(11Z)) + Carbon dioxide; catalyst: Phosphatidylserine decarboxylase proenzyme, mitochondrial (Pisd)
4. Transport: PE(20:0/20:1(11Z)) [Endoplasmic Reticulum Membrane] => PE(20:0/20:1(11Z)) [Mitochondrial Inner Membrane]
5. Ethanolamine + Adenosine triphosphate => Adenosine diphosphate + Hydrogen Ion + O-Phosphoethanolamine; catalyst: Choline/ethanolamine kinase (Chka); EC 2.7.1.82
6. Cytidine triphosphate + O-Phosphoethanolamine => CDP-Ethanolamine + Pyrophosphate; catalyst: Ethanolamine-phosphate cytidylyltransferase (Pcyt2); EC 2.7.7.14
7. DG(20:0/20:1(11Z)/0:0) + CDP-Ethanolamine => Cytidine monophosphate + PE(20:0/20:1(11Z)); catalyst: Cholinephosphotransferase 1 (Chpt1)

Linked pathways
Phosphatidylcholine Biosynthesis via PC(20:0/20:1(11Z))

Proteins
Phosphatidylserine decarboxylase proenzyme, mitochondrial (Pisd, D3ZAW2); Phosphatidylserine synthase 1 (Ptdss1, Q5PQL5); Ethanolamine-phosphate cytidylyltransferase (Pcyt2, O88637); Choline kinase alpha (Chka, Q01134); Cholinephosphotransferase 1 (Chpt1, Q66H21)

Metabolites
Adenosine diphosphate; Adenosine triphosphate; CDP-Ethanolamine; Carbon dioxide; Choline; Cytidine monophosphate; Cytidine triphosphate; DG(20:0/20:1(11Z)/0:0); Ethanolamine; Hydrogen Ion; L-Serine; O-Phosphoethanolamine; PC(20:0/20:1(11Z)); PE(20:0/20:1(11Z)); PS(20:0/20:1(11Z)); Pyrophosphate

References
PMID 15057822, PMID 15632090, PMID 22673903, PMID 15489334, PMID 6862014, PMID 2618245

Pathway: Phosphatidylethanolamine Biosynthesis PE(20:0/20:1(11Z)) (SMP0087763, PW088782)